One subsystem of modelGb7_bin9 (Angione-Lab/XTREAM-WP2-metabolic-modelling), a genome-scale metabolic model of an organism or community that the file does not name: 7 reactions.
The model file names no subsystems; reactions are grouped by the subsystem or pathway that their identifiers have in BiGG, VMH, KEGG or MetaCyc, so a group may be only a fragment of its pathway.

- CoA + FAD + NAD+ + Octanoyl-CoA (n-C8:0CoA) + 2 H+ → Acetyl-CoA + FADH2 + Hexacosanoyl-CoA + NADH in the cytosol. FAD_11, no gene assigned.
- CoA + FAD + Hexacosanoyl-CoA + NAD+ → Acetyl-CoA + Butanoyl-CoA + FADH2 + NADH + 2 H+ in the cytosol. FAD_12, no gene assigned.
- Butanoyl-CoA + CoA + FAD + 3 H2O + NAD+ → 2 Acetyl-CoA + FADH2 + 3 H+ + NADH in the cytosol. FAD_13, no gene assigned.
- ATP + 7 CoA + 6 FAD + 6 H2O + 6 NAD+ + Tetradecanoate (n-C14:0) → 7 Acetyl-CoA + AMP + 6 FADH2 + 6 H+ + 6 NADH + Diphosphate in the cytosol. Fatty acid oxidation (tetradecanoate), no gene assigned. MetaNetX MNXR99245.
- ATP + 9 CoA + 7 FAD + 8 H2O + 8 NAD+ + Octadecenoate (n-C18:1) → 9 Acetyl-CoA + AMP + 7 FADH2 + 8 H+ + 8 NADH + Diphosphate in the cytosol. FAO10, no gene assigned. MetaNetX MNXR99246.
- ATP + 8 CoA + 6 FAD + 7 H2O + Hexadecenoate (n-C16:1) + 7 NAD+ → 8 Acetyl-CoA + AMP + 6 FADH2 + 7 H+ + 7 NADH + Diphosphate in the cytosol. FAO11, no gene assigned. MetaNetX MNXR99247.
- ATP + 8 CoA + 7 FAD + 7 H2O + Hexadecanoate (n-C16:0) + 7 NAD+ → 8 Acetyl-CoA + AMP + 7 FADH2 + 7 H+ + 7 NADH + Diphosphate in the cytosol. Fatty acid oxidation (n-C16:0), no gene assigned. MetaNetX MNXR99257.

Subsystem: Fatty Acid Metabolism